One subsystem of Lactobacillus acidipiscis strain ACA-DC 1533 (Tjmoutinho/Lactobacillus), a genome-scale metabolic model of Ligilactobacillus acidipiscis: 42 reactions and 35 genes.
The model file names no subsystems; reactions are grouped by the subsystem or pathway that their identifiers have in BiGG, VMH, KEGG or MetaCyc, so a group may be only a fragment of its pathway.

reaction | equation | compartment | EC | gene rule | PMID
ATP:CMP phosphotransferase | ATP + CMP + H+ <=> ADP + CDP | cytosol | 2.7.4.14, 2.7.4.25 | 89059_._5_._peg_._1255 | -
2'-Deoxycytidine diphosphate:oxidized-thioredoxin 2'-oxidoreductase | CDP + trdrd => H2O + dCDP + trdox | cytosol | 1.17.4.1 | 89059_._5_._peg_._839 and 89059_._5_._peg_._840 and 89059_._5_._peg_._841 | -
ATP:dCDP phosphotransferase | ATP + dCDP <=> ADP + dCTP | cytosol | 2.7.4.6 | 89059_._5_._peg_._596 | -
ATP:dCMP phosphotransferase | ATP + H+ + dCMP <=> ADP + dCDP | cytosol | 2.7.4.14, 2.7.4.25 | 89059_._5_._peg_._1255 | -
NADPH:oxidized-thioredoxin oxidoreductase | NADPH + H+ + trdox <=> NADP + trdrd | cytosol | 1.6.4.5, 1.8.1.9 | 89059_._5_._peg_._886 or 89059_._5_._peg_._966 | -
2'-Deoxyuridine 5'-triphosphate:oxydized-thioredoxin 2'-oxidoreductase | CTP + trdrd => H2O + dCTP + trdox | cytosol | 1.17.4.2 | 89059_._5_._peg_._1629 | -
2'-Deoxyuridine 5'-triphosphate:oxydized-thioredoxin 2'-oxidoreductase | UTP + trdrd => H2O + dUTP + trdox | cytosol | 1.17.4.2 | 89059_._5_._peg_._1629 | -
ATP:dUDP phosphotransferase | ATP + dUDP <=> ADP + dUTP | cytosol | 2.7.4.6 | 89059_._5_._peg_._596 | -
dUTP nucleotidohydrolase | H2O + dUTP => PPi + 2 H+ + dUMP | cytosol | 3.6.1.19, 3.6.1.23 | 89059_._5_._peg_._1770 or 89059_._5_._peg_._585 | -
ATP:deoxyuridine 5'-phosphotransferase | ATP + Deoxyuridine <=> ADP + H+ + dUMP | cytosol | 2.7.1.21 | 89059_._5_._peg_._1541 | -
ATP:dUMP phosphotransferase | ATP + H+ + dUMP <=> ADP + dUDP | cytosol | 2.7.4.4, 2.7.4.9 | 89059_._5_._peg_._1067 | -
5,10-Methylenetetrahydrofolate:dUMP C-methyltransferase | 5-10-Methylenetetrahydrofolate + dUMP => dTMP + Dihydrofolate | cytosol | 2.1.1.45 | 89059_._5_._peg_._1265 | -
ATP:thymidine 5'-phosphotransferase | ATP + Thymidine <=> ADP + H+ + dTMP | cytosol | 2.7.1.21 | 89059_._5_._peg_._1541 | -
ATP:dTMP phosphotransferase | ATP + H+ + dTMP <=> ADP + dTDP | cytosol | 2.7.4.12, 2.7.4.13, 2.7.4.9 | 89059_._5_._peg_._849 | -
ATP:dTDP phosphotransferase | ATP + dTDP <=> ADP + TTP | cytosol | 2.7.4.6 | 89059_._5_._peg_._596 | -
2'-Deoxyuridine 5'-diphosphate:oxidized-thioredoxin 2'-oxidoreductase | UDP + trdrd => H2O + dUDP + trdox | cytosol | 1.17.4.1 | 89059_._5_._peg_._839 and 89059_._5_._peg_._840 and 89059_._5_._peg_._841 | -
ATP:CDP phosphotransferase | ATP + CDP <=> ADP + CTP | cytosol | 2.7.4.6 | 89059_._5_._peg_._596 | -
UTP:ammonia ligase(ADP-forming) | ATP + NH3 + UTP <=> ADP + Phosphate + CTP + 2 H+ | cytosol | 6.3.4.2 | 89059_._5_._peg_._796 or 89059_._5_._peg_._2452 | -
Cytosine aminohydrolase | H2O + H+ + Cytosine => NH3 + Uracil | cytosol | 3.5.4.1 | 89059_._5_._peg_._99 | -
uracil hydro-lyase (adding D-ribose 5-phosphate;pseudouridine-5'-phosphate-forming) | Uracil + ribose-5-phosphate => H2O + Pseudouridine 5'-phosphate | cytosol | 3.2.-.-, 4.2.1.70 | 89059_._5_._peg_._1251 and 89059_._5_._peg_._1313 | -
UMP:diphosphate phospho-alpha-D-ribosyltransferase | Uracil + PRPP => PPi + H+ + UMP | cytosol | 2.4.2.9 | 89059_._5_._peg_._1311 and 89059_._5_._peg_._1537 | -
GTP:uridine 5'-phosphotransferase | GTP + Uridine <=> GDP + H+ + UMP | cytosol | 2.7.1.48 | 89059_._5_._peg_._1147 | -
ATP:UMP phosphotransferase | ATP + H+ + UMP <=> ADP + UDP | cytosol | 2.7.4.14, 2.7.4.22, 2.7.4.4 | 89059_._5_._peg_._1797 or 89059_._5_._peg_._1067 | -
ATP:uridine 5'-phosphotransferase | ATP + Uridine <=> ADP + H+ + UMP | cytosol | 2.7.1.48 | 89059_._5_._peg_._1147 | -
ITP:uridine 5'-phosphotransferase | ITP + Uridine <=> H+ + IDP + UMP | cytosol | 2.7.1.48 | 89059_._5_._peg_._1147 | -
ITP:cytidine 5'-phosphotransferase | ITP + Cytidine <=> CMP + H+ + IDP | cytosol | 2.7.1.48 | 89059_._5_._peg_._1255 | -
dCMP aminohydrolase | H2O + H+ + dCMP => NH3 + dUMP | cytosol | 3.5.4.12 | 89059_._5_._peg_._1398 | -
Orotidine-5'-phosphate:diphosphate phospho-alpha-D-ribosyl-transferase | PRPP + Orotate => PPi + H+ + Orotidylic acid | cytosol | 2.4.2.10 | 89059_._5_._peg_._1300 | -
orotidine-5'-phosphate carboxy-lyase (UMP-forming) | H+ + Orotidylic acid => CO2 + UMP | cytosol | 4.1.1.23 | 89059_._5_._peg_._1301 | -
(S)-Dihydroorotate amidohydrolase | H2O + S-Dihydroorotate <=> H+ + N-Carbamoyl-L-aspartate | cytosol | 3.5.2.3 | 89059_._5_._peg_._1306 | -
GTP:cytidine 5'-phosphotransferase | GTP + Cytidine <=> GDP + CMP + H+ | cytosol | 2.7.1.-, 2.7.1.48 | 89059_._5_._peg_._1147 | -
2',3'-Cyclic CMP 3'-nucleotidohydrolase | H2O + 2',3'-Cyclic CMP => H+ + 3'-CMP | cytosol | 3.1.4.16 | 89059_._5_._peg_._33 | -
2',3'-Cyclic UMP 3'-nucleotidohydrolase | H2O + 2',3'-Cyclic UMP => H+ + 3'-UMP | cytosol | 3.1.4.16 | 89059_._5_._peg_._33 | -
5-Methylcytosine aminohydrolase | H2O + H+ + 5-Methylcytosine => NH3 + Thymine | cytosol | 3.5.4.1 | 89059_._5_._peg_._99 | -
hydrogen-carbonate:L-glutamine amido-ligase (ADP-forming, carbamate-phosphorylating) | H2O + 2 ATP + L-Glutamine + H2CO3 => 2 ADP + Phosphate + L-Glutamate + 2 H+ + Carbamoylphosphate | cytosol | 6.3.5.5 | (89059_._5_._peg_._1303 or 89059_._5_._peg_._1304) and 89059_._5_._peg_._1305 | -
Carbamoyl-phosphate:L-aspartate carbamoyltransferase | L-Aspartate + Carbamoylphosphate => Phosphate + H+ + N-Carbamoyl-L-aspartate | cytosol | 2.1.3.2 | 89059_._5_._peg_._1307 or 89059_._5_._peg_._1308 | -
ATP:cytidine 5'-phosphotransferase | ATP + Cytidine <=> ADP + CMP + H+ | cytosol | 2.7.1.-, 2.7.1.213, 2.7.1.48 | 89059_._5_._peg_._1147 | -
Deoxycytidine aminohydrolase | H2O + H+ + Deoxycytidine => NH3 + Deoxyuridine | cytosol | 3.5.4.14, 3.5.4.5 | 89059_._5_._peg_._1359 or 89059_._5_._peg_._497 | -
Cytidine aminohydrolase | H2O + H+ + Cytidine => NH3 + Uridine | cytosol | 3.5.4.5 | 89059_._5_._peg_._1359 or 89059_._5_._peg_._497 | -
ATP:UDP phosphotransferase | ATP + UDP <=> ADP + UTP | cytosol | 2.7.4.6 | 89059_._5_._peg_._596 | -
UTP:L-glutamine amido-ligase (ADP-forming) | H2O + ATP + L-Glutamine + UTP => ADP + Phosphate + L-Glutamate + CTP + 2 H+ | cytosol | 6.3.4.2 | 89059_._5_._peg_._796 or 89059_._5_._peg_._2452 | -
UTP:cytidine 5'-phosphotransferase | UTP + Cytidine <=> UDP + CMP + H+ | cytosol | 2.7.1.48 | 89059_._5_._peg_._1147 | -

Subsystem: Pyrimidine metabolism